One subsystem of workspaceFinalTests12thSep (franciscozorrilla/Chalmers-iGEM2018), a genome-scale metabolic model of an organism or community that the file does not name: 41 reactions.

- 3alpha,7alpha,12alpha-trihydroxy-5beta-cholest-24-enoyl-CoA + H2O -> (24R,25R)3alpha,7alpha,12alpha,24-tetrahydroxy-5beta-cholestanoyl-CoA in the system. 3Alpha, 7Alpha, 12Alpha-Trihydroxy-5Beta-Cholest-24-Enoyl Coenzyme A Hydratase (EC 4.2.1.107), no gene assigned.
- (24R,25R)3alpha,7alpha,12alpha,24-tetrahydroxy-5beta-cholestanoyl-CoA + NAD+ -> 3alpha,7alpha,12alpha-trihydroxy-5beta-24-oxocholestanoyl-CoA + H+ + NADH in the system. 3-Hydroxyacyl Coenzyme A Dehydrogenase (EC 1.1.1.211, 1.1.1.35), no gene assigned.
- cholesterol-sulfate + H2O -> cholesterol + sulfate in the system. HMR_1920 (EC 3.1.6.2), no gene assigned.
- cholesterol + STAR -> cholesterol-STAR in the system. HMR_1924, no gene assigned.
- cholesterol-STAR -> cholesterol + STAR in the system. HMR_1926, no gene assigned.
- cholesterol + H+ + NADPH + O2 -> 22beta-hydroxycholesterol + H2O + NADP+ in the system. HMR 1927 (EC 1.14.13.-), no gene assigned.
- cholesterol + H+ + NADPH + 2 O2 -> 2 H2O + isocaproic-aldehyde + NADP+ + pregnenolone in the system. HMR_7935 (EC 1.14.15.6), no gene assigned.
- H+ + NADPH + O2 + pregnenolone -> 21-hydroxypregnenolone + H2O + NADP+ in the system. Pregnenolone, Hydrogen-Donor:Oxygen Oxidoreductase (21-Hydroxylating) (EC 1.14.99.10), no gene assigned.
- 21-hydroxypregnenolone + NAD+ -> 11-deoxycorticosterone + H+ + NADH in the system. 3Beta-Hydroxy-Delta5-Steroid Dehydrogenase (EC 1.1.1.145, 5.3.3.1), no gene assigned.
- NAD+ + pregnenolone -> H+ + NADH + progesterone in the system. HMR_7930 (EC 5.3.3.1), no gene assigned.
- H+ + NADPH + progesterone -> 5alpha-pregnane-3,20-dione + NADP+ in the system. Transferred to 1.3.1.30 And 1.3.1.22, no gene assigned.
- 5alpha-pregnane-3,20-dione + H+ + NADPH -> 3alpha-hydroxy-5alpha-pregnan-20-one + NADP+ in the system. HMR_2003 (EC 1.1.1.213), no gene assigned.
- H+ + NADPH + progesterone -> 20alpha-hydroxy-4-pregnen-3-one + NADP+ in the system. HMR_7976, no gene assigned.
- 17alpha-hydroxypregnenolone + H+ + NADPH + O2 -> 17alpha,21-dihydroxypregnenolone + H2O + NADP+ in the system. 17Alpha-Hydroxypregnenolone, Hydrogen-Donor:Oxygen Oxidoreductase (21-Hydroxylating) (EC 1.14.99.10), no gene assigned.
- 17alpha,21-dihydroxypregnenolone + NAD+ -> 11-deoxycortisol + H+ + NADH in the system. 3Beta-Hydroxy-Delta5-Steroid Dehydrogenase (EC 1.1.1.145, 5.3.3.1), no gene assigned.
- bilirubin + 2 UDP-glucuronate -> bilirubin-bisglucuronoside + 2 UDP in the system. HMR_4766 (EC 2.4.1.17), no gene assigned.
- bilirubin + bilirubin-bisglucuronoside -> 2 bilirubin-monoglucuronoside in the system. HMR_4767 (EC 2.4.1.95), no gene assigned.
- 2 3,5-diiodo-L-tyrosine + H2O2 -> dehydroalanine + 2 H2O + thyroxine in the system. HMR_6795 (EC 1.11.1.8), no gene assigned.
- 3,5-diiodo-L-tyrosine + 3-iodo-L-tyrosine + H2O2 -> dehydroalanine + 2 H2O + triiodothyronine in the system. HMR_6796 (EC 1.11.1.8), no gene assigned.
- 17alpha-hydroxypregnenolone + NAD+ -> 17alpha-hydroxyprogesterone + H+ + NADH in the system. HMR_7939 (EC 5.3.3.1), no gene assigned.
- estrone 3-sulfate + H2O -> estrone + sulfate in the system. HMR_7945 (EC 3.1.6.1, 3.1.6.2), no gene assigned.
- estrone + UDP-glucuronate -> estrone-glucuronide + UDP in the system. HMR_7962 (EC 2.4.1.17), no gene assigned.
- estrone + H+ + NADH -> estradiol-17beta + NAD+ in the system. HMR_7968 (EC 1.1.1.62, 1.1.1.64), no gene assigned.
- estradiol-17beta + UDP-glucuronate -> estradiol-17beta 3-glucuronide + UDP in the system. HMR_7648 (EC 2.4.1.17), no gene assigned.
- estrone + H+ + NADPH -> estradiol-17beta + NADP+ in the system. 17Beta-Estradiol 17-Dehydrogenase (EC 1.1.1.62, 1.1.1.64), no gene assigned.
- H2O + pregnenolone sulfate -> pregnenolone + sulfate in the system. HMR_7948 (EC 3.1.6.2), no gene assigned.
- dehydroepiandrosterone sulfate + H2O -> dehydroepiandrosterone + sulfate in the system. HMR_7952 (EC 3.1.6.2), no gene assigned.
- dehydroepiandrosterone + NAD+ -> 4-androstene-3,17-dione + H+ + NADH in the system. HMR_7954 (EC 5.3.3.1), no gene assigned.
- 4-androstene-3,17-dione + H+ + NADPH + 2 O2 -> estrone + formate + 2 H2O + NADP+ in the system. HMR_7940, no gene assigned.
- 4-androstene-3,17-dione + H+ + NADH -> NAD+ + testosterone in the system. HMR_7955 (EC 1.1.1.239), no gene assigned.
- H+ + NADPH + 2 O2 + testosterone -> estradiol-17beta + formate + 2 H2O + NADP+ in the system. HMR_7941, no gene assigned.
- testosterone + UDP-glucuronate -> testosterone glucuronide + UDP in the system. HMR_7959 (EC 2.4.1.17), no gene assigned.
- PAPS + testosterone -> PAP + testosterone sulfate in the system. HMR_7978 (EC 2.8.2.14), no gene assigned.
- androsterone + UDP-glucuronate -> androsterone-glucuronide + UDP in the system. HMR_7965 (EC 2.4.1.17), no gene assigned.
- androsterone + H+ + NADPH + 1.5 O2 -> 16alpha-hydroxydehydroepiandrosterone + 2 H2O + NADP+ in the system. HMR_7970 (EC 1.1.1.270), no gene assigned.
- 16alpha-hydroxydehydroepiandrosterone + H+ + NADH -> 5alpha-androstane-3,17-dione + H2O + NAD+ in the system. HMR_7971 (EC 5.3.3.1), no gene assigned.
- 16alpha-hydroxydehydroepiandrosterone + H+ + NADPH -> 5alpha-androstane-3,17-dione + H2O + NADP+ in the system. HMR_7972 (EC 5.3.3.1), no gene assigned.
- 5-alpha-dihydrotestosterone + PAPS -> 5alpha-dihydrotestosterone-sulfate + PAP in the system. HMR_7974 (EC 2.8.2.14), no gene assigned.
- etiocholanolone + UDP-glucuronate -> etiocholan-3alpha-ol-17-one 3-glucuronide + UDP in the system. HMR_7980 (EC 2.4.1.17), no gene assigned.
- estriol + UDP-glucuronate -> 16-glucuronide-estriol + UDP in the system. HMR_7984 (EC 2.4.1.17), no gene assigned.
- 5-alpha-dihydrotestosterone + UDP-glucuronate -> 5alpha-dihydrotestosterone-glucuronide + UDP in the system. HMR_7987 (EC 2.4.1.17), no gene assigned.

Subsystem: Steroid metabolism